Shigella_0 (cgj-tang/MAMBO_MCMC_run): Reactions with no subsystem (part 1 of 3)
Organism: Shigella flexneri 2002017
421 reactions and 293 genes.

1. N-Acyl-L-aspartate amidohydrolase (rxn00390_c0), EC 3.5.1.15
   H2O + N-Acyl-L-aspartate <=> L-Aspartate + Carboxylic acid  (cytosol_0)
   Genes: fig|591020.3.peg.1767

2. aminopeptidase (rxn12637_c0), EC 3.4.13.18
   H2O + gly-asp-L <=> Glycine + L-Aspartate  (cytosol_0)
   Genes: (fig|591020.3.peg.176) or (fig|591020.3.peg.4960) or ((fig|591020.3.peg.2926) or (fig|591020.3.peg.2927)) or (fig|591020.3.peg.1076) or ((fig|591020.3.peg.4911) or (fig|591020.3.peg.906)) or (fig|591020.3.peg.3065) or ((fig|591020.3.peg.906) or (fig|591020.3.peg.4911))

3. Gly-Phe aminopeptidase (rxn12846_c0), EC 3.4.11.2
   H2O + Gly-Phe <=> Glycine + L-Phenylalanine  (cytosol_0)
   Genes: (fig|591020.3.peg.176) or (fig|591020.3.peg.4960) or ((fig|591020.3.peg.2927) or (fig|591020.3.peg.2926)) or (fig|591020.3.peg.1076) or ((fig|591020.3.peg.906) or (fig|591020.3.peg.4911)) or (fig|591020.3.peg.3065) or ((fig|591020.3.peg.906) or (fig|591020.3.peg.4911))

4. aminopeptidase (rxn12641_c0), EC 3.4.13.18
   H2O + L-alanylglycine <=> Glycine + L-Alanine  (cytosol_0)
   Genes: (fig|591020.3.peg.176) or (fig|591020.3.peg.4960) or ((fig|591020.3.peg.2926) or (fig|591020.3.peg.2927)) or (fig|591020.3.peg.1076) or ((fig|591020.3.peg.906) or (fig|591020.3.peg.4911)) or (fig|591020.3.peg.3065) or ((fig|591020.3.peg.4911) or (fig|591020.3.peg.906))

5. Gly-Try aminopeptidase (rxn12847_c0), EC 3.4.11.2
   H2O + Gly-Tyr <=> Glycine + L-Tyrosine  (cytosol_0)
   Genes: (fig|591020.3.peg.176) or (fig|591020.3.peg.4960) or ((fig|591020.3.peg.2926) or (fig|591020.3.peg.2927)) or (fig|591020.3.peg.1076) or ((fig|591020.3.peg.4911) or (fig|591020.3.peg.906)) or (fig|591020.3.peg.3065) or ((fig|591020.3.peg.4911) or (fig|591020.3.peg.906))

6. aminopeptidase (rxn12646_c0), EC 3.4.13.18
   H2O + Gly-Gln <=> Glycine + L-Glutamine  (cytosol_0)
   Genes: (fig|591020.3.peg.176) or (fig|591020.3.peg.4960) or ((fig|591020.3.peg.2926) or (fig|591020.3.peg.2927)) or (fig|591020.3.peg.1076) or ((fig|591020.3.peg.906) or (fig|591020.3.peg.4911)) or (fig|591020.3.peg.3065) or ((fig|591020.3.peg.4911) or (fig|591020.3.peg.906))

7. Gly-Cys aminopeptidase (rxn12844_c0), EC 3.4.11.2
   H2O + Gly-Cys <=> Glycine + L-Cysteine  (cytosol_0)
   Genes: (fig|591020.3.peg.176) or (fig|591020.3.peg.4960) or ((fig|591020.3.peg.2927) or (fig|591020.3.peg.2926)) or (fig|591020.3.peg.1076) or ((fig|591020.3.peg.4911) or (fig|591020.3.peg.906)) or (fig|591020.3.peg.3065) or ((fig|591020.3.peg.906) or (fig|591020.3.peg.4911))

8. methionyl aminopeptidase (rxn12634_c0)
   H2O + gly-glu-L <=> L-Glutamate + Glycine  (cytosol_0)
   Genes: (fig|591020.3.peg.176) or (fig|591020.3.peg.4960) or ((fig|591020.3.peg.2927) or (fig|591020.3.peg.2926)) or (fig|591020.3.peg.1076) or ((fig|591020.3.peg.4911) or (fig|591020.3.peg.906)) or (fig|591020.3.peg.3065) or ((fig|591020.3.peg.906) or (fig|591020.3.peg.4911))

9. 10-Formyltetrahydrofolate:L-glutamate ligase (ADP-forming) (rxn01210_c0), EC 6.3.2.12, 6.3.2.17
   ATP + L-Glutamate + 10-Formyltetrahydrofolate => ADP + Phosphate + H+ + 10-Formyl-THF-L-glutamate  (cytosol_0)
   Genes: (fig|591020.3.peg.2859) and (fig|591020.3.peg.2859)

10. methionyl aminopeptidase (rxn12640_c0)
   H2O + ala-L-glu-L <=> L-Glutamate + L-Alanine  (cytosol_0)
   Genes: (fig|591020.3.peg.176) or (fig|591020.3.peg.4960) or ((fig|591020.3.peg.2927) or (fig|591020.3.peg.2926)) or (fig|591020.3.peg.1076) or ((fig|591020.3.peg.4911) or (fig|591020.3.peg.906)) or (fig|591020.3.peg.3065) or ((fig|591020.3.peg.4911) or (fig|591020.3.peg.906))

11. 4-Hydroxy-L-glutamate:2-oxoglutarate aminotransferase (rxn02339_c0), EC 2.6.1.23
   2-Oxoglutarate + 4-Hydroxy-L-glutamate <=> L-Glutamate + 4-Hydroxy-2-oxoglutarate  (cytosol_0)
   Genes: fig|591020.3.peg.1071

12. gamma glutamyltranspeptidase family protein (rxn02792_c0), EC 2.3.2.2
   L-Glutamate + H+ + L-3-Cyanoalanine => H2O + CO2 + gamma-Glutamyl-3-aminopropiononitrile  (cytosol_0)
   Genes: fig|591020.3.peg.4056

13. ATP:L-glutamate 1-phosphotransferase (rxn00181_c0), EC 2.7.2.13
   ATP + L-Glutamate + H+ <=> ADP + L-Glutamyl 1-phosphate  (cytosol_0)
   Genes: fig|591020.3.peg.3449

14. GramNegativeBiomass auto biomass (biomass0)
   35.5403 H2O + 40.1102 ATP + 0.00309647 NAD + 0.00309647 NADP + 0.00309647 CoA + 0.00309647 FAD + 0.00309647 Pyridoxal phosphate + 0.00309647 S-Adenosyl-L-methionine + 0.219088 L-Glutamate + 0.00309647 Heme + 0.00309647 Mn2+ + 0.50987 Glycine + 0.00309647 Zn2+ + 0.427934 L-Alanine + 0.135407 GTP + 0.285438 L-Lysine + 0.200831 L-Aspartate + 0.00309647 GSH + 0.00309647 Sulfate + 0.246697 L-Arginine + 0.0841036 CTP + 0.219088 L-Glutamine + 0.179456 L-Serine + 0.00309647 TPP + 0.00309647 Cu2+ + 0.127801 L-Methionine + 0.0908319 UTP + 0.00309647 Ca2+ + 0.0472019 L-Tryptophan + 0.154519 L-Phenylalanine + 0.120677 L-Tyrosine + 0.0761465 L-Cysteine + 0.00309647 Tetrahydrofolate + 0.00309647 Cl- + 0.375389 L-Leucine + 0.0158283 dATP + 0.00309647 Putrescine + 0.0792636 L-Histidine + 0.184355 L-Proline + 0.200831 L-Asparagine + 0.00309647 Co2+ + 0.352233 L-Valine + 0.211073 L-Threonine + 0.00309647 Calomide + 0.00309647 10-Formyltetrahydrofolate + 0.00309647 K+ + 0.00309647 Riboflavin + 0.0162128 dGTP + 0.00309647 Mg + 0.00309647 Spermidine + 0.241799 L-Isoleucine + 0.00309647 5-Methyltetrahydrofolate + 0.0162128 dCTP + 0.0158283 TTP + 0.00309647 Siroheme + 0.0250106 Bactoprenyl diphosphate + 0.00309647 Fe2+ + 0.00309647 fe3 + 0.00309647 ACP + 0.00309647 2-Demethylmenaquinone 8 + 0.0250106 core oligosaccharide lipid A + 0.00309647 Menaquinone 8 + 0.010648 phosphatidylethanolamine dioctadecanoyl + 0.010648 Phosphatidylglycerol dioctadecanoyl + 0.00309647 Ubiquinone-8 + 0.0250106 Peptidoglycan polymer (n subunits) + 0.010648 Diisoheptadecanoylphosphatidylethanolamine + 0.010648 Dianteisoheptadecanoylphosphatidylethanolamine + 0.010648 Diisoheptadecanoylphosphatidylglycerol + 0.010648 Dianteisoheptadecanoylphosphatidylglycerol + 0.010648 Stearoylcardiolipin (B. subtilis) + 0.010648 Isoheptadecanoylcardiolipin (B. subtilis) + 0.010648 Anteisoheptadecanoylcardiolipin (B. subtilis) + Protein biosynthesis + DNA replication + RNA transcription => 40 ADP + 39.9969 Phosphate + 0.4846 PPi + 40 H+ + 0.00309647 Dimethylbenzimidazole + 0.00309647 Cobinamide + Biomass + 0.00309647 apo-ACP + 0.0250106 Peptidoglycan polymer (n-1 subunits)  (cytosol_0)

15. Peptidoglycan subunit synthesis (rxn10199_c0)
   Undecaprenyl-diphospho-N-acetylmuramoyl--N-acetylglucosamine-L-ala-D-glu-meso-2-6-diaminopimeloyl-D-ala-D-ala + Peptidoglycan polymer (n-1 subunits) <=> Bactoprenyl diphosphate + Peptidoglycan polymer (n subunits)  (cytosol_0)
   Genes: (fig|591020.3.peg.4002) or (fig|591020.3.peg.157)

16. methionyl aminopeptidase (rxn12644_c0)
   H2O + ala-L-Thr-L <=> L-Alanine + L-Threonine  (cytosol_0)
   Genes: (fig|591020.3.peg.176) or (fig|591020.3.peg.4960) or ((fig|591020.3.peg.2926) or (fig|591020.3.peg.2927)) or (fig|591020.3.peg.1076) or ((fig|591020.3.peg.906) or (fig|591020.3.peg.4911)) or (fig|591020.3.peg.3065) or ((fig|591020.3.peg.4911) or (fig|591020.3.peg.906))

17. aminopeptidase (rxn12639_c0), EC 3.4.13.18
   H2O + Ala-Gln <=> L-Alanine + L-Glutamine  (cytosol_0)
   Genes: (fig|591020.3.peg.176) or (fig|591020.3.peg.4960) or ((fig|591020.3.peg.2926) or (fig|591020.3.peg.2927)) or (fig|591020.3.peg.1076) or ((fig|591020.3.peg.906) or (fig|591020.3.peg.4911)) or (fig|591020.3.peg.3065) or ((fig|591020.3.peg.906) or (fig|591020.3.peg.4911))

18. aminopeptidase (rxn12633_c0), EC 3.4.13.18
   H2O + ala-L-asp-L <=> L-Alanine + L-Aspartate  (cytosol_0)
   Genes: (fig|591020.3.peg.176) or (fig|591020.3.peg.4960) or ((fig|591020.3.peg.2926) or (fig|591020.3.peg.2927)) or (fig|591020.3.peg.1076) or ((fig|591020.3.peg.4911) or (fig|591020.3.peg.906)) or (fig|591020.3.peg.3065) or ((fig|591020.3.peg.906) or (fig|591020.3.peg.4911))

19. aminopeptidase (rxn12642_c0), EC 3.4.13.18
   H2O + Ala-His <=> L-Alanine + L-Histidine  (cytosol_0)
   Genes: (fig|591020.3.peg.176) or (fig|591020.3.peg.4960) or ((fig|591020.3.peg.2926) or (fig|591020.3.peg.2927)) or (fig|591020.3.peg.1076) or ((fig|591020.3.peg.4911) or (fig|591020.3.peg.906)) or (fig|591020.3.peg.3065) or ((fig|591020.3.peg.4911) or (fig|591020.3.peg.906))

20. methionyl aminopeptidase (rxn12636_c0)
   H2O + H+ + met-L-ala-L <=> L-Alanine + L-Methionine  (cytosol_0)
   Genes: (fig|591020.3.peg.176) or (fig|591020.3.peg.4960) or ((fig|591020.3.peg.2927) or (fig|591020.3.peg.2926)) or (fig|591020.3.peg.1076) or ((fig|591020.3.peg.906) or (fig|591020.3.peg.4911)) or (fig|591020.3.peg.3065) or ((fig|591020.3.peg.4911) or (fig|591020.3.peg.906))

21. aminopeptidase (rxn12635_c0), EC 3.4.13.18
   H2O + Gly-Met <=> Glycine + L-Methionine  (cytosol_0)
   Genes: (fig|591020.3.peg.176) or (fig|591020.3.peg.4960) or ((fig|591020.3.peg.2926) or (fig|591020.3.peg.2927)) or (fig|591020.3.peg.1076) or ((fig|591020.3.peg.906) or (fig|591020.3.peg.4911)) or (fig|591020.3.peg.3065) or ((fig|591020.3.peg.906) or (fig|591020.3.peg.4911))

22. Gly-Leu aminopeptidase (rxn12845_c0), EC 3.4.11.2
   H2O + Gly-Leu <=> Glycine + L-Leucine  (cytosol_0)
   Genes: (fig|591020.3.peg.176) or (fig|591020.3.peg.4960) or ((fig|591020.3.peg.2927) or (fig|591020.3.peg.2926)) or (fig|591020.3.peg.1076) or ((fig|591020.3.peg.906) or (fig|591020.3.peg.4911)) or (fig|591020.3.peg.3065) or ((fig|591020.3.peg.906) or (fig|591020.3.peg.4911))

23. Glycodeoxycholate amidohydrolase (rxn03094_c0), EC 3.5.1.24
   H2O + Glycodeoxycholate <=> Glycine + Deoxycholate  (cytosol_0)
   Genes: (fig|591020.3.peg.5067) or (fig|591020.3.peg.954) or (fig|591020.3.peg.3358) or (fig|591020.3.peg.5436) or (fig|591020.3.peg.2971) or (fig|591020.3.peg.5296)

24. methionyl aminopeptidase (rxn12645_c0)
   H2O + gly-asn-L <=> Glycine + L-Asparagine  (cytosol_0)
   Genes: (fig|591020.3.peg.176) or (fig|591020.3.peg.4960) or ((fig|591020.3.peg.2926) or (fig|591020.3.peg.2927)) or (fig|591020.3.peg.1076) or ((fig|591020.3.peg.906) or (fig|591020.3.peg.4911)) or (fig|591020.3.peg.3065) or ((fig|591020.3.peg.906) or (fig|591020.3.peg.4911))

25. L-Aspartate:ammonia ligase (ADP-forming) (rxn00339_c0), EC 6.3.1.4
   ATP + NH3 + L-Aspartate <=> ADP + Phosphate + H+ + L-Asparagine  (cytosol_0)
   Genes: fig|591020.3.peg.3591

26. Taurodeoxycholate amidohydrolase (rxn03095_c0), EC 3.5.1.24
   H2O + Taurodeoxycholate <=> Taurine + Deoxycholate  (cytosol_0)
   Genes: (fig|591020.3.peg.5296) or (fig|591020.3.peg.2971) or (fig|591020.3.peg.5436) or (fig|591020.3.peg.3358) or (fig|591020.3.peg.954) or (fig|591020.3.peg.5067)

27. FMN-dependent monooxygenase (taurine) (rxn05737_c0), EC 1.14.14.5
   O2 + Taurine + FMNH2 => H2O + FMN + H+ + Sulfite + Aminoacetaldehyde  (cytosol_0)
   Genes: fig|591020.3.peg.1082

28. L-Histidinol:NAD+ oxidoreductase (rxn00859_c0), EC 1.1.1.23
   H2O + 2 NAD + L-Histidinol <=> 2 NADH + 3 H+ + L-Histidine  (cytosol_0)
   Genes: fig|591020.3.peg.2513

29. thiazole phosphate synthesis (rxn09310_c0)
   ATP + L-Tyrosine + L-Cysteine + 1-deoxy-D-xylulose5-phosphate => H2O + CO2 + PPi + AMP + L-Alanine + 2 H+ + 4-Methyl-5--2-phosphoethyl-thiazole + 4-Hydroxy-benzylalcohol  (cytosol_0)
   Genes: unknown genes and (fig|591020.3.peg.4749) and unknown genes

30. O-Succinyl-L-homoserine succinate-lyase (adding cysteine) (rxn01816_c0), EC 2.5.1.48
   Succinate + H+ + Cystathionine <=> L-Cysteine + O-Succinyl-L-homoserine  (cytosol_0)
   Genes: fig|591020.3.peg.4694

31. O-Acylcarnitine acylhydrolase (rxn06062_c0), EC 3.1.1.28
   H2O + O-Acylcarnitine <=> Carboxylic acid + H+ + Carnitine  (cytosol_0)
   Genes: fig|591020.3.peg.1027

32. rxn07056 (rxn07056_c0), EC 3.5.1.1, 3.5.1.12, 3.5.1.19
   H2O + Amide <=> NH3 + Carboxylic acid  (cytosol_0)
   Genes: fig|591020.3.peg.4717

33. FACOAL160(ISO) (rxn05250_c0), EC 6.2.1.3
   ATP + CoA + fa6 => PPi + AMP + fa6coa  (cytosol_0)
   Genes: fig|591020.3.peg.1730

34. isohexadecanoyl-glycerol-3-phosphate O-acyltransferase (rxn10210_c0), EC 2.3.1.15
   Glycerol-3-phosphate + fa6coa => CoA + 1-isohexadecanoyl-sn-glycerol 3-phosphate  (cytosol_0)
   Genes: fig|591020.3.peg.4877

35. 14-methyl-pentadecanoyl-ACP:[acyl-carrier-protein] transferase (rxn05456_c0), EC 2.3.1.0
   CoA + 2 H+ + 14-methyl-pentadecanoyl-ACP <=> fa6coa + ACP  (cytosol_0)
   Genes: fig|591020.3.peg.1342

36. Acyl carrier protein acetyltransferase (rxn05457_c0)
   CoA + Myristoyl-ACP <=> Myristoyl-CoA + ACP  (cytosol_0)
   Genes: fig|591020.3.peg.1342

37. myristoyl-glycerol-3-phosphate O-acyltransferase (rxn10203_c0), EC 2.3.1.15
   Glycerol-3-phosphate + Myristoyl-CoA => CoA + 1-tetradecanoyl-sn-glycerol 3-phosphate  (cytosol_0)
   Genes: fig|591020.3.peg.4877

38. Lysophospholipase L1 (2-acylglycerophosphotidate, n-C14:0) (periplasm) (rxn08797_c0), EC 3.1.1.5
   H2O + 1-tetradecanoyl-sn-glycerol 3-phosphate <=> H+ + Glycerol-3-phosphate + Myristic acid  (cytosol_0)
   Genes: fig|591020.3.peg.4561

39. isopentadecanoyl-CDPdiacylglycerol:sn-glycerol-3-phosphate 3-phosphatidyltransferase (rxn10262_c0), EC 2.7.8.5
   Glycerol-3-phosphate + CDP-1,2-diisopentadecanoylglycerol <=> CMP + Diisopentadecanoylphosphatidylglycerophosphate  (cytosol_0)
   Genes: (fig|591020.3.peg.2362) or (fig|591020.3.peg.2179)

40. isopentadecanoyl-Phosphatidylglycerophosphate phosphohydrolase (rxn10268_c0), EC 3.1.3.27
   H2O + Diisopentadecanoylphosphatidylglycerophosphate => Phosphate + H+ + Diisopentadecanoylphosphatidylglycerol  (cytosol_0)
   Genes: (fig|591020.3.peg.417) or (fig|591020.3.peg.1555)

41. isopentadecanoyl-cardiolipin synthase (rxn10340_c0)
   2 Diisopentadecanoylphosphatidylglycerol <=> Glycerol + Isopentadecanoylcardiolipin (B. subtilis)  (cytosol_0)
   Genes: (fig|591020.3.peg.1524) or (fig|591020.3.peg.859)

42. stearoyl-cardiolipin synthase (rxn10336_c0)
   2 Phosphatidylglycerol dioctadecanoyl <=> Glycerol + Stearoylcardiolipin (B. subtilis)  (cytosol_0)
   Genes: (fig|591020.3.peg.1524) or (fig|591020.3.peg.859)

43. isoheptadecanoyl-cardiolipin synthase (rxn10337_c0)
   2 Diisoheptadecanoylphosphatidylglycerol <=> Glycerol + Isoheptadecanoylcardiolipin (B. subtilis)  (cytosol_0)
   Genes: (fig|591020.3.peg.859) or (fig|591020.3.peg.1524)

44. anteisoheptadecanoyl-cardiolipin synthase (rxn10338_c0)
   2 Dianteisoheptadecanoylphosphatidylglycerol <=> Glycerol + Anteisoheptadecanoylcardiolipin (B. subtilis)  (cytosol_0)
   Genes: (fig|591020.3.peg.859) or (fig|591020.3.peg.1524)

45. myristoyl-cardiolipin synthase (rxn10335_c0)
   2 Phosphatidylglycerol ditetradecanoyl <=> Glycerol + Myristoylcardiolipin (B. subtilis)  (cytosol_0)
   Genes: (fig|591020.3.peg.1524) or (fig|591020.3.peg.859)

46. isohexadecanoyl-cardiolipin synthase (rxn10342_c0)
   2 Diisohexadecanoylphosphatidylglycerol <=> Glycerol + Isohexadecanoylcardiolipin (B. subtilis)  (cytosol_0)
   Genes: (fig|591020.3.peg.1524) or (fig|591020.3.peg.859)

47. palmitoyl-cardiolipin synthase (rxn10334_c0)
   2 Phosphatidylglycerol dihexadecanoyl <=> Glycerol + Palmitoylcardiolipin (B. subtilis)  (cytosol_0)
   Genes: (fig|591020.3.peg.1524) or (fig|591020.3.peg.859)

48. isotetradecanoyl-cardiolipin synthase (rxn10339_c0)
   2 Diisotetradecanoylphosphatidylglycerol <=> Glycerol + Isotetradecanoylcardiolipin (B. subtilis)  (cytosol_0)
   Genes: (fig|591020.3.peg.1524) or (fig|591020.3.peg.859)

49. anteisopentadecanoyl-cardiolipin synthase (rxn10341_c0)
   2 Dianteisopentadecanoylphosphatidylglycerol <=> Glycerol + Anteisopentadecanoylcardiolipin (B. subtilis)  (cytosol_0)
   Genes: (fig|591020.3.peg.1524) or (fig|591020.3.peg.859)

50. anteisopentadecanoyl-glycerol-3-phosphate O-acyltransferase (rxn10209_c0), EC 2.3.1.15
   Glycerol-3-phosphate + fa4coa => CoA + 1-anteisopentadecanoyl-sn-glycerol 3-phosphate  (cytosol_0)
   Genes: fig|591020.3.peg.4877

51. isoheptadecanoyl-glycerol-3-phosphate O-acyltransferase (rxn10205_c0), EC 2.3.1.15
   Glycerol-3-phosphate + fa11coa => CoA + 1-isoheptadecanoyl-sn-glycerol 3-phosphate  (cytosol_0)
   Genes: fig|591020.3.peg.4877

52. isoheptadecanoyl-1-acylglycerol-3-phosphate O-acyltransferase (rxn10214_c0), EC 2.3.1.51
   fa11coa + 1-isoheptadecanoyl-sn-glycerol 3-phosphate => CoA + H+ + 1,2-diisoheptadecanoyl-sn-glycerol 3-phosphate  (cytosol_0)
   Genes: unknown gene

53. isoheptadecanoyl-Diacylglycerol kinase (rxn10253_c0), EC 2.7.1.107
   ATP + 1,2-Diisoheptadecanoyl-sn-glycerol <=> ADP + 1,2-diisoheptadecanoyl-sn-glycerol 3-phosphate  (cytosol_0)
   Genes: fig|591020.3.peg.4876

54. isoheptadecanoyl-phosphatidate cytidylyltransferase (rxn10220_c0), EC 2.7.7.41
   CTP + 1,2-diisoheptadecanoyl-sn-glycerol 3-phosphate <=> PPi + H+ + CDP-1,2-diisoheptadecanoylglycerol  (cytosol_0)
   Genes: (fig|591020.3.peg.2178) or (fig|591020.3.peg.185)

55. isoheptadecanoyl-CDPdiacylglycerol-serine O-phosphatidyltransferase (rxn10226_c0), EC 2.7.8.8
   L-Serine + CDP-1,2-diisoheptadecanoylglycerol => CMP + 2 H+ + Diisoheptadecanoylphosphatidylserine  (cytosol_0)
   Genes: fig|591020.3.peg.3153

56. isoheptadecanoyl-phosphatidylserine decarboxylase (rxn10232_c0), EC 4.1.1.65
   2 H+ + Diisoheptadecanoylphosphatidylserine <=> CO2 + Diisoheptadecanoylphosphatidylethanolamine  (cytosol_0)
   Genes: fig|591020.3.peg.5061

57. isoheptadecanoyl-CDPdiacylglycerol:sn-glycerol-3-phosphate 3-phosphatidyltransferase (rxn10259_c0), EC 2.7.8.5
   Glycerol-3-phosphate + CDP-1,2-diisoheptadecanoylglycerol <=> CMP + Diisoheptadecanoylphosphatidylglycerophosphate  (cytosol_0)
   Genes: (fig|591020.3.peg.2362) or (fig|591020.3.peg.2179)

58. isoheptadecanoyl-Phosphatidylglycerophosphate phosphohydrolase (rxn10265_c0), EC 3.1.3.27
   H2O + Diisoheptadecanoylphosphatidylglycerophosphate => Phosphate + H+ + Diisoheptadecanoylphosphatidylglycerol  (cytosol_0)
   Genes: (fig|591020.3.peg.417) or (fig|591020.3.peg.1555)

59. Lysophospholipase L2 (2-acylglycerophosphotidate, n-C12:0) (rxn08817_c0), EC 3.1.1.5
   H2O + 2-dodecanoyl-sn-glycerol 3-phosphate <=> 2 H+ + Glycerol-3-phosphate + ddca  (cytosol_0)
   Genes: fig|591020.3.peg.4561

60. Lysophospholipase L1 (2-acylglycerophosphotidate, n-C12:0) (periplasm) (rxn08796_c0), EC 3.1.1.5
   H2O + 1-dodecanoyl-sn-glycerol 3-phosphate <=> H+ + Glycerol-3-phosphate + ddca  (cytosol_0)
   Genes: fig|591020.3.peg.4561

61. Lysophospholipase L2 (2-acylglycerophosphotidate, n-C18:1) (rxn08823_c0), EC 3.1.1.5
   H2O + 2-octadec-11-enoyl-sn-glycerol 3-phosphate <=> 2 H+ + Glycerol-3-phosphate + octadecenoate  (cytosol_0)
   Genes: fig|591020.3.peg.4561

62. Lysophospholipase L1 (2-acylglycerophosphotidate, n-C18:1) (periplasm) (rxn08802_c0), EC 3.1.1.5
   H2O + 1-octadec-11-enoyl-sn-glycerol 3-phosphate <=> 2 H+ + Glycerol-3-phosphate + octadecenoate  (cytosol_0)
   Genes: fig|591020.3.peg.4561

63. anteisopentadecanoyl-CDPdiacylglycerol:sn-glycerol-3-phosphate 3-phosphatidyltransferase (rxn10263_c0), EC 2.7.8.5
   Glycerol-3-phosphate + CDP-1,2-dianteisopentadecanoylglycerol <=> CMP + Dianteisopentadecanoylphosphatidylglycerophosphate  (cytosol_0)
   Genes: (fig|591020.3.peg.2362) or (fig|591020.3.peg.2179)

64. anteisopentadecanoyl-Phosphatidylglycerophosphate phosphohydrolase (rxn10269_c0), EC 3.1.3.27
   H2O + Dianteisopentadecanoylphosphatidylglycerophosphate => Phosphate + H+ + Dianteisopentadecanoylphosphatidylglycerol  (cytosol_0)
   Genes: (fig|591020.3.peg.417) or (fig|591020.3.peg.1555)

65. Lysophospholipase L1 (2-acylglycerophosphotidate, n-C16:0) (periplasm) (rxn08799_c0), EC 3.1.1.5
   H2O + 1-hexadecanoyl-sn-glycerol 3-phosphate <=> 2 H+ + Glycerol-3-phosphate + Palmitate  (cytosol_0)
   Genes: fig|591020.3.peg.4561

66. glycerol-3-phosphate acyltransferase (C18:0) (rxn08551_c0), EC 2.3.1.15
   H+ + Glycerol-3-phosphate + Octadecanoyl-ACP => ACP + 1-octadecanoyl-sn-glycerol 3-phosphate  (cytosol_0)
   Genes: fig|591020.3.peg.4877

67. stearyl-ACP:[acyl-carrier-protein] transferase (rxn05459_c0), EC 2.3.1.3
   CoA + H+ + Octodecanoyl-ACP <=> strcoa + ACP  (cytosol_0)
   Genes: fig|591020.3.peg.1342

68. 13-methyl-tetra-decanoyl-ACP:[acyl-carrier-protein] transferase (rxn05453_c0), EC 2.3.1.0
   CoA + 2 H+ + 13-methyl-tetra-decanoyl-ACP <=> fa3coa + ACP  (cytosol_0)
   Genes: fig|591020.3.peg.1342

69. isopentadecanoyl-glycerol-3-phosphate O-acyltransferase (rxn10208_c0), EC 2.3.1.15
   Glycerol-3-phosphate + fa3coa => CoA + 1-isopentadecanoyl-sn-glycerol 3-phosphate  (cytosol_0)
   Genes: fig|591020.3.peg.4877

70. 2-methylbutanoyl-CoA:[acyl-carrier-protein] transferase (rxn05358_c0), EC 2.3.1.0
   2-Methylbutyryl-CoA + ACP <=> CoA + H+ + 2-methylbutyryl-ACP  (cytosol_0)
   Genes: fig|591020.3.peg.1342

71. 4-methyl-3-oxo-hexanoyl-ACP:malonyl-[acyl-carrier-protein] C-acyltransferase (decarboxylating) (rxn05359_c0), EC 2.3.1.0
   Malonyl-acyl-carrierprotein- + 2-methylbutyryl-ACP => CO2 + ACP + 4-methyl-3-oxo-hexanoyl-ACP  (cytosol_0)
   Genes: (fig|591020.3.peg.1345) and (fig|591020.3.peg.1341)

72. 2-methylpropionyl-CoA:[acyl-carrier-protein] transferase (rxn05408_c0), EC 2.3.1.0
   Isobutyryl-CoA + ACP <=> CoA + H+ + isobutyryl-ACP  (cytosol_0)
   Genes: fig|591020.3.peg.1342

73. 2-methylpropionyl-ACP:malonyl-[acyl-carrier-protein] C-acyltransferase (decarboxylating) (rxn05409_c0), EC 2.3.1.0
   Malonyl-acyl-carrierprotein- + isobutyryl-ACP => CO2 + ACP + 4-methyl-3-oxo-pentanoyl-ACP  (cytosol_0)
   Genes: (fig|591020.3.peg.1341) and (fig|591020.3.peg.1345)

74. 14-methyl-hexa-decanoyl-ACP:[acyl-carrier-protein] transferase (rxn05452_c0), EC 2.3.1.0
   CoA + 2 H+ + 14-methyl-hexa-decanoyl-ACP <=> fa12coa + ACP  (cytosol_0)
   Genes: fig|591020.3.peg.1342

75. anteisoheptadecanoyl-glycerol-3-phosphate O-acyltransferase (rxn10206_c0), EC 2.3.1.15
   Glycerol-3-phosphate + fa12coa => CoA + 1-anteisoheptadecanoyl-sn-glycerol 3-phosphate  (cytosol_0)
   Genes: fig|591020.3.peg.4877

76. anteisoheptadecanoyl-1-acylglycerol-3-phosphate O-acyltransferase (rxn10215_c0), EC 2.3.1.51
   fa12coa + 1-anteisoheptadecanoyl-sn-glycerol 3-phosphate => CoA + H+ + 1,2-dianteisoheptadecanoyl-sn-glycerol 3-phosphate  (cytosol_0)
   Genes: unknown gene

77. anteisoheptadecanoyl-Diacylglycerol kinase (rxn10254_c0), EC 2.7.1.107
   ATP + 1,2-Dianteisoheptadecanoyl-sn-glycerol <=> ADP + 1,2-dianteisoheptadecanoyl-sn-glycerol 3-phosphate  (cytosol_0)
   Genes: fig|591020.3.peg.4876

78. anteisoheptadecanoyl-phosphatidate cytidylyltransferase (rxn10221_c0), EC 2.7.7.41
   CTP + 1,2-dianteisoheptadecanoyl-sn-glycerol 3-phosphate <=> PPi + H+ + CDP-1,2-dianteisoheptadecanoylglycerol  (cytosol_0)
   Genes: (fig|591020.3.peg.2178) or (fig|591020.3.peg.185)

79. anteisoheptadecanoyl-CDPdiacylglycerol-serine O-phosphatidyltransferase (rxn10227_c0), EC 2.7.8.8
   L-Serine + CDP-1,2-dianteisoheptadecanoylglycerol => CMP + 2 H+ + Dianteisoheptadecanoylphosphatidylserine  (cytosol_0)
   Genes: fig|591020.3.peg.3153

80. anteisoheptadecanoyl-phosphatidylserine decarboxylase (rxn10233_c0), EC 4.1.1.65
   2 H+ + Dianteisoheptadecanoylphosphatidylserine <=> CO2 + Dianteisoheptadecanoylphosphatidylethanolamine  (cytosol_0)
   Genes: fig|591020.3.peg.5061

81. anteisoheptadecanoyl-CDPdiacylglycerol:sn-glycerol-3-phosphate 3-phosphatidyltransferase (rxn10260_c0), EC 2.7.8.5
   Glycerol-3-phosphate + CDP-1,2-dianteisoheptadecanoylglycerol <=> CMP + Dianteisoheptadecanoylphosphatidylglycerophosphate  (cytosol_0)
   Genes: (fig|591020.3.peg.2179) or (fig|591020.3.peg.2362)

82. anteisoheptadecanoyl-Phosphatidylglycerophosphate phosphohydrolase (rxn10266_c0), EC 3.1.3.27
   H2O + Dianteisoheptadecanoylphosphatidylglycerophosphate => Phosphate + H+ + Dianteisoheptadecanoylphosphatidylglycerol  (cytosol_0)
   Genes: (fig|591020.3.peg.417) or (fig|591020.3.peg.1555)

83. 12-methyl-tetra-decanoyl-ACP:[acyl-carrier-protein] transferase (rxn05451_c0), EC 2.3.1.0
   CoA + 2 H+ + 12-methyl-tetra-decanoyl-ACP <=> fa4coa + ACP  (cytosol_0)
   Genes: fig|591020.3.peg.1342

84. 12-methyl-tridecanoyl-ACP:[acyl-carrier-protein] transferase (rxn05455_c0), EC 2.3.1.0
   CoA + 2 H+ + 12-methyl-tridecanoyl-ACP <=> fa1coa + ACP  (cytosol_0)
   Genes: fig|591020.3.peg.1342

85. isotetradecanoyl-glycerol-3-phosphate O-acyltransferase (rxn10207_c0), EC 2.3.1.15
   Glycerol-3-phosphate + fa1coa => CoA + 1-isotetradecanoyl-sn-glycerol 3-phosphate  (cytosol_0)
   Genes: fig|591020.3.peg.4877

86. 15-methyl-hexa-decanoyl-ACP:[acyl-carrier-protein] transferase (rxn05454_c0), EC 2.3.1.0
   CoA + 2 H+ + 15-methyl-hexa-decanoyl-ACP <=> fa11coa + ACP  (cytosol_0)
   Genes: fig|591020.3.peg.1342

87. 3-methylbutanoyl-CoA:[acyl-carrier-protein] transferase (rxn05383_c0), EC 2.3.1.0
   Isovaleryl-CoA + ACP <=> CoA + H+ + isovaleryl-ACP  (cytosol_0)
   Genes: fig|591020.3.peg.1342

88. 3-methylbutanoyl-ACP:malonyl-[acyl-carrier-protein] C-acyltransferase (decarboxylating) (rxn05384_c0), EC 2.3.1.0
   Malonyl-acyl-carrierprotein- + isovaleryl-ACP => CO2 + ACP + 5-methyl-3-oxo-hexanoyl-ACP  (cytosol_0)
   Genes: (fig|591020.3.peg.1341) and (fig|591020.3.peg.1345)

89. fatty-acyl-ACP synthase (n-C14:0ACP), mitochondrial (rxn09436_c0)
   H2O + 2 NADP + CO2 + Myristoyl-ACP + ACP => 2 NADPH + 2 H+ + Dodecanoyl-ACP + Malonyl-acyl-carrierprotein-  (cytosol_0)
   Genes: unknown gene

90. glycerol-3-phosphate acyltransferase (C12:0) (rxn08546_c0), EC 2.3.1.15
   Glycerol-3-phosphate + Dodecanoyl-ACP => ACP + 1-dodecanoyl-sn-glycerol 3-phosphate  (cytosol_0)
   Genes: fig|591020.3.peg.4877

91. 7-methyl-octanoyl-ACP:malonyl-[acyl-carrier-protein] C-acyltransferase (decarboxylating) (rxn05392_c0), EC 2.3.1.0
   Malonyl-acyl-carrierprotein- + 7-methyl-octanoyl-ACP => CO2 + ACP + 9-methyl-3-oxo-decanoyl-ACP  (cytosol_0)
   Genes: (fig|591020.3.peg.1345) and (fig|591020.3.peg.1341)

92. 9-methyl-3-oxo-decanoyl-ACP:NADP+ oxidoreductase (rxn05393_c0), EC 1.1.1.0
   NADPH + H+ + 9-methyl-3-oxo-decanoyl-ACP <=> NADP + 9-methyl-3-hydroxy-decanoyl-ACP  (cytosol_0)
   Genes: (fig|591020.3.peg.1343) or (fig|591020.3.peg.5021)

93. 9-methyl-3-hydroxy-decanoyl-ACP hydro-lyase (rxn05394_c0), EC 4.2.1.0
   9-methyl-3-hydroxy-decanoyl-ACP => H2O + 9-methyl-trans-dec-2-enoyl-ACP  (cytosol_0)
   Genes: unknown gene

94. 9-methyl-trans-dec-2-enoyl-ACP:NAD+ oxidoreductase (A-specific) (rxn05441_c0), EC 1.3.1.0
   NADH + H+ + 9-methyl-trans-dec-2-enoyl-ACP => NAD + 9-methyl-decanoyl-ACP  (cytosol_0)
   Genes: fig|591020.3.peg.1570

95. 9-methyl-decanoyl-ACP:malonyl-[acyl-carrier-protein] C-acyltransferase (decarboxylating) (rxn05396_c0), EC 2.3.1.0
   Malonyl-acyl-carrierprotein- + 9-methyl-decanoyl-ACP => CO2 + ACP + 11-methyl-3-oxo-dodecanoyl-ACP  (cytosol_0)
   Genes: (fig|591020.3.peg.1345) and (fig|591020.3.peg.1341)

96. 11-methyl-3-oxo-dodecanoyl-ACP:NADP+ oxidoreductase (rxn05397_c0), EC 1.1.1.0
   NADPH + H+ + 11-methyl-3-oxo-dodecanoyl-ACP <=> NADP + 11-methyl-3-hydroxy-dodecanoyl-ACP  (cytosol_0)
   Genes: (fig|591020.3.peg.1343) or (fig|591020.3.peg.5021)

97. 11-methyl-3-hydroxy-dodecanoyl-ACP hydro-lyase (rxn05398_c0), EC 4.2.1.0
   11-methyl-3-hydroxy-dodecanoyl-ACP => H2O + 11-methyl-trans-dodec-2-enoyl-ACP  (cytosol_0)
   Genes: unknown gene

98. 11-methyl-trans-dodec-2-enoyl-ACP:NAD+ oxidoreductase (A-specific) (rxn05442_c0), EC 1.3.1.0
   NADH + H+ + 11-methyl-trans-dodec-2-enoyl-ACP => NAD + 11-methyl-dodecanoyl-ACP  (cytosol_0)
   Genes: fig|591020.3.peg.1570

99. 11-methyl-dodecanoyl-ACP:malonyl-[acyl-carrier-protein] C-acyltransferase (decarboxylating) (rxn05400_c0), EC 2.3.1.0
   Malonyl-acyl-carrierprotein- + 11-methyl-dodecanoyl-ACP => CO2 + ACP + 13-methyl-3-oxo-tetra-decanoyl-ACP  (cytosol_0)
   Genes: (fig|591020.3.peg.1341) and (fig|591020.3.peg.1345)

100. 13-methyl-3-oxo-tetra-decanoyl-ACP:NADP+ oxidoreductase (rxn05401_c0), EC 1.1.1.0
   NADPH + H+ + 13-methyl-3-oxo-tetra-decanoyl-ACP <=> NADP + 13-methyl-3-hydroxy-tetra-decanoyl-ACP  (cytosol_0)
   Genes: (fig|591020.3.peg.1343) or (fig|591020.3.peg.5021)

101. 13-methyl-3-hydroxy-tetra-decanoyl-ACP hydro-lyase (rxn05402_c0), EC 4.2.1.0
   13-methyl-3-hydroxy-tetra-decanoyl-ACP => H2O + 13-methyl-trans-tetra-dec-2-enoyl-ACP  (cytosol_0)
   Genes: unknown gene

102. 13-methyl-trans-tetra-dec-2-enoyl-ACP:NAD+ oxidoreductase (A-specific) (rxn05443_c0), EC 1.3.1.0
   NADH + H+ + 13-methyl-trans-tetra-dec-2-enoyl-ACP => NAD + 13-methyl-tetra-decanoyl-ACP  (cytosol_0)
   Genes: fig|591020.3.peg.1570

103. 13-methyl-tetra-decanoyl-ACP:malonyl-[acyl-carrier-protein] C-acyltransferase (decarboxylating) (rxn05404_c0), EC 2.3.1.0
   Malonyl-acyl-carrierprotein- + 13-methyl-tetra-decanoyl-ACP => CO2 + ACP + 15-methyl-3-oxo-hexa-decanoyl-ACP  (cytosol_0)
   Genes: (fig|591020.3.peg.1341) and (fig|591020.3.peg.1345)

104. 15-methyl-3-oxo-hexa-decanoyl-ACP:NADP+ oxidoreductase (rxn05405_c0), EC 1.1.1.0
   NADPH + H+ + 15-methyl-3-oxo-hexa-decanoyl-ACP <=> NADP + 15-methyl-3-hydroxy-hexa-decanoyl-ACP  (cytosol_0)
   Genes: (fig|591020.3.peg.1343) or (fig|591020.3.peg.5021)

105. 15-methyl-3-hydroxy-hexa-decanoyl-ACP hydro-lyase (rxn05406_c0), EC 4.2.1.0
   15-methyl-3-hydroxy-hexa-decanoyl-ACP => H2O + 15-methyl-trans-hexa-dec-2-enoyl-ACP  (cytosol_0)
   Genes: unknown gene

106. 15-methyl-trans-hexa-dec-2-enoyl-ACP:NAD+ oxidoreductase (A-specific) (rxn05444_c0), EC 1.3.1.0
   NADH + H+ + 15-methyl-trans-hexa-dec-2-enoyl-ACP => NAD + 15-methyl-hexa-decanoyl-ACP  (cytosol_0)
   Genes: fig|591020.3.peg.1570

107. 6-methyl-octanoyl-ACP:malonyl-[acyl-carrier-protein] C-acyltransferase (decarboxylating) (rxn05367_c0), EC 2.3.1.0
   Malonyl-acyl-carrierprotein- + 6-methyl-octanoyl-ACP => CO2 + ACP + 8-methyl-3-oxo-decanoyl-ACP  (cytosol_0)
   Genes: (fig|591020.3.peg.1345) and (fig|591020.3.peg.1341)

108. 8-methyl-3-oxo-decanoyl-ACP:NADP+ oxidoreductase (rxn05368_c0), EC 1.1.1.0
   NADPH + H+ + 8-methyl-3-oxo-decanoyl-ACP <=> NADP + 8-methyl-3-hydroxy-decanoyl-ACP  (cytosol_0)
   Genes: (fig|591020.3.peg.1343) or (fig|591020.3.peg.5021)

109. 8-methyl-3-hydroxy-decanoyl-ACP hydro-lyase (rxn05369_c0), EC 4.2.1.0
   8-methyl-3-hydroxy-decanoyl-ACP => H2O + 8-methyl-trans-dec-2-enoyl-ACP  (cytosol_0)
   Genes: unknown gene

110. 8-methyl-trans-dec-2-enoyl-ACP:NAD+ oxidoreductase (A-specific) (rxn05435_c0), EC 1.3.1.0
   NADH + H+ + 8-methyl-trans-dec-2-enoyl-ACP => NAD + 8-methyl-decanoyl-ACP  (cytosol_0)
   Genes: fig|591020.3.peg.1570

111. 8-methyl-decanoyl-ACP:malonyl-[acyl-carrier-protein] C-acyltransferase (decarboxylating) (rxn05371_c0), EC 2.3.1.0
   Malonyl-acyl-carrierprotein- + 8-methyl-decanoyl-ACP => CO2 + ACP + 10-methyl-3-oxo-dodecanoyl-ACP  (cytosol_0)
   Genes: (fig|591020.3.peg.1345) and (fig|591020.3.peg.1341)

112. 10-methyl-3-oxo-dodecanoyl-ACP:NADP+ oxidoreductase (rxn05372_c0), EC 1.1.1.0
   NADPH + H+ + 10-methyl-3-oxo-dodecanoyl-ACP <=> NADP + 10-methyl-3-hydroxy-dodecanoyl-ACP  (cytosol_0)
   Genes: (fig|591020.3.peg.1343) or (fig|591020.3.peg.5021)

113. 10-methyl-3-hydroxy-dodecanoyl-ACP hydro-lyase (rxn05373_c0), EC 4.2.1.0
   10-methyl-3-hydroxy-dodecanoyl-ACP => H2O + 10-methyl-trans-dodec-2-enoyl-ACP  (cytosol_0)
   Genes: unknown gene

114. 10-methyl-trans-dodec-2-enoyl-ACP:NAD+ oxidoreductase (A-specific) (rxn05436_c0), EC 1.3.1.0
   NADH + H+ + 10-methyl-trans-dodec-2-enoyl-ACP => NAD + 10-methyl-dodecanoyl-ACP  (cytosol_0)
   Genes: fig|591020.3.peg.1570

115. 10-methyl-dodecanoyl-ACP:malonyl-[acyl-carrier-protein] C-acyltransferase (decarboxylating) (rxn05375_c0), EC 2.3.1.0
   Malonyl-acyl-carrierprotein- + 10-methyl-dodecanoyl-ACP => CO2 + ACP + 12-methyl-3-oxo-tetra-decanoyl-ACP  (cytosol_0)
   Genes: (fig|591020.3.peg.1341) and (fig|591020.3.peg.1345)

116. 12-methyl-3-oxo-tetra-decanoyl-ACP:NADP+ oxidoreductase (rxn05376_c0), EC 1.1.1.0
   NADPH + H+ + 12-methyl-3-oxo-tetra-decanoyl-ACP <=> NADP + 12-methyl-3-hydroxy-tetra-decanoyl-ACP  (cytosol_0)
   Genes: (fig|591020.3.peg.1343) or (fig|591020.3.peg.5021)

117. 12-methyl-3-hydroxy-tetra-decanoyl-ACP hydro-lyase (rxn05377_c0), EC 4.2.1.0
   12-methyl-3-hydroxy-tetra-decanoyl-ACP => H2O + 12-methyl-trans-tetra-dec-2-enoyl-ACP  (cytosol_0)
   Genes: unknown gene

118. 12-methyl-trans-tetra-dec-2-enoyl-ACP:NAD+ oxidoreductase (A-specific) (rxn05437_c0), EC 1.3.1.0
   NADH + H+ + 12-methyl-trans-tetra-dec-2-enoyl-ACP => NAD + 12-methyl-tetra-decanoyl-ACP  (cytosol_0)
   Genes: fig|591020.3.peg.1570

119. 12-methyl-tetra-decanoyl-ACP:malonyl-[acyl-carrier-protein] C-acyltransferase (decarboxylating) (rxn05379_c0), EC 2.3.1.0
   Malonyl-acyl-carrierprotein- + 12-methyl-tetra-decanoyl-ACP => CO2 + ACP + 14-methyl-3-oxo-hexa-decanoyl-ACP  (cytosol_0)
   Genes: (fig|591020.3.peg.1345) and (fig|591020.3.peg.1341)

120. 14-methyl-3-oxo-hexa-decanoyl-ACP:NADP+ oxidoreductase (rxn05380_c0), EC 1.1.1.0
   NADPH + H+ + 14-methyl-3-oxo-hexa-decanoyl-ACP <=> NADP + 14-methyl-3-hydroxy-hexa-decanoyl-ACP  (cytosol_0)
   Genes: (fig|591020.3.peg.1343) or (fig|591020.3.peg.5021)

121. 14-methyl-3-hydroxy-hexa-decanoyl-ACP hydro-lyase (rxn05381_c0), EC 4.2.1.0
   14-methyl-3-hydroxy-hexa-decanoyl-ACP => H2O + 14-methyl-trans-hexa-dec-2-enoyl-ACP  (cytosol_0)
   Genes: unknown gene

122. 14-methyl-trans-hexa-dec-2-enoyl-ACP:NAD+ oxidoreductase (A-specific) (rxn05438_c0), EC 1.3.1.0
   NADH + H+ + 14-methyl-trans-hexa-dec-2-enoyl-ACP => NAD + 14-methyl-hexa-decanoyl-ACP  (cytosol_0)
   Genes: fig|591020.3.peg.1570

123. 4-methyl-pentanoyl-ACP:malonyl-[acyl-carrier-protein] C-acyltransferase (decarboxylating) (rxn05413_c0), EC 2.3.1.0
   Malonyl-acyl-carrierprotein- + 4-methyl-pentanoyl-ACP => CO2 + ACP + 6-methyl-3-oxo-heptanoyl-ACP  (cytosol_0)
   Genes: (fig|591020.3.peg.1345) and (fig|591020.3.peg.1341)

124. 6-methyl-3-oxo-heptanoyl-ACP:NADP+ oxidoreductase (rxn05414_c0), EC 1.1.1.0
   NADPH + H+ + 6-methyl-3-oxo-heptanoyl-ACP <=> NADP + 6-methyl-3-hydroxy-heptanoyl-ACP  (cytosol_0)
   Genes: (fig|591020.3.peg.1343) or (fig|591020.3.peg.5021)

125. 6-methyl-heptanoyl-ACP:malonyl-[acyl-carrier-protein] C-acyltransferase (decarboxylating) (rxn05417_c0), EC 2.3.1.0
   Malonyl-acyl-carrierprotein- + 6-methyl-heptanoyl-ACP => CO2 + ACP + 8-methyl-3-oxo-nonanoyl-ACP  (cytosol_0)
   Genes: (fig|591020.3.peg.1341) and (fig|591020.3.peg.1345)

126. 8-methyl-3-oxo-nonanoyl-ACP:NADP+ oxidoreductase (rxn05418_c0), EC 1.1.1.0
   NADPH + H+ + 8-methyl-3-oxo-nonanoyl-ACP <=> NADP + 8-methyl-3-hydroxy-nonanoyl-ACP  (cytosol_0)
   Genes: (fig|591020.3.peg.5021) or (fig|591020.3.peg.1343)